De Novo Triacylglycerol Biosynthesis TG(18:1(11Z)/20:4(5Z,8Z,11Z,14Z)/20:4(5Z,8Z,11Z,14Z)) (SMP0096124, PW097147)

Organism: Drosophila melanogaster
Category: Metabolic

Description
A triglyceride (TG, triacylglycerol, TAG, or triacylglyceride) is an ester derived from glycerol and three fatty acids. Triglycerides are the main constituents of body fat in humans and other animals, as well as vegetable fat (Wikipedia). De novo biosynthesis of triglycerides is also known as the phosphatidic acid pathway. All membrane-localized enzymes are coloured dark green in the image. First, dihydroxyacetone phosphate (or glycerone phosphate) from glycolysis is used by the cytoplasmic enzyme glycerol-3-phosphate dehydrogenase [NAD(+)] to synthesize sn-glycerol 3-phosphate. Second, the mitochondrial outer membrane enzyme glycerol-3-phosphate acyltransferase esterifies an acyl-group to the sn-1 position of sn-glycerol 3-phosphate to form 1-acyl-sn-glycerol 3-phosphate (lysophosphatidic acid or LPA). The next three steps are localized to the endoplasmic reticulum membrane. The enzyme 1-acyl-sn-glycerol-3-phosphate acyltransferase converts LPA into phosphatidic acid (1,2-diacyl-sn-glycerol 3-phosphate) by esterifying an acyl-group to the sn-2 position of the glycerol backbone. Next, phosphatidate phosphatase catalyzes the conversion of phosphatidic acid into diacylglycerol. Last, the enzyme diacylglycerol O-acyltransferase synthesizes triacylglycerol from diacylglycerol and a fatty acyl-CoA.

Reactions
1. NADH + Dihydroxyacetone phosphate + Hydrogen Ion => NAD + Glycerol 3-phosphate; enzyme: Glycerol-3-phosphate dehydrogenase [NAD(+)], cytoplasmic (Gpdh)
2. Glycerol 3-phosphate + cis-Vaccenoyl-CoA => Coenzyme A + LPA(18:1(11Z)/0:0); enzyme: BcDNA.GH07066 (mino)
3. Transport: LPA(18:1(11Z)/0:0) [Mitochondrial Outer Membrane] => LPA(18:1(11Z)/0:0) [Endoplasmic Reticulum Membrane]
4. Arachidonyl-CoA + LPA(18:1(11Z)/0:0) => Coenzyme A + PA(18:1(11Z)/20:4(5Z,8Z,11Z,14Z)); enzyme: 1-acyl-sn-glycerol-3-phosphate acyltransferase (Agpat1)
5. Water + PA(18:1(11Z)/20:4(5Z,8Z,11Z,14Z)) => DG(18:1(11Z)/20:4(5Z,8Z,11Z,14Z)/0:0) + Phosphate; enzyme: Phosphatidate phosphatase (wun)
6. Arachidonyl-CoA + DG(18:1(11Z)/20:4(5Z,8Z,11Z,14Z)/0:0) => Coenzyme A + TG(18:1(11Z)/20:4(5Z,8Z,11Z,14Z)/20:4(5Z,8Z,11Z,14Z)); enzyme: O-acyltransferase (CG8112)

Linked pathways
Glycolysis via Dihydroxyacetone phosphate

Proteins
Putative phosphatidate phosphatase (wun, Q9V576); BcDNA.GH07066 (mino, Q9Y137); O-acyltransferase (CG8112, Q8MYW9); 1-acyl-sn-glycerol-3-phosphate acyltransferase (Agpat1, Q9VYJ4); Glycerol-3-phosphate dehydrogenase [NAD(+)], cytoplasmic (Gpdh, Q9VML0)

Metabolites
Arachidonyl-CoA; Coenzyme A; DG(18:1(11Z)/20:4(5Z,8Z,11Z,14Z)/0:0); Dihydroxyacetone phosphate; Glycerol 3-phosphate; Hydrogen Ion; LPA(18:1(11Z)/0:0); NAD; NADH; PA(18:1(11Z)/20:4(5Z,8Z,11Z,14Z)); Phosphate; TG(18:1(11Z)/20:4(5Z,8Z,11Z,14Z)/20:4(5Z,8Z,11Z,14Z)); Water; cis-Vaccenoyl-CoA